Pyruvate metabolism in an organism or community that the file does not name
Subsystem of Renz2020 - GEM of Human alveolar macrophage with SARS-CoV-2 (MSBIDynamics/HMPV-Host-VBOF), a genome-scale metabolic model of an organism or community that the file does not name. It holds 21 reactions.
The model file names no subsystems; reactions are grouped by the subsystem or pathway that their identifiers have in BiGG, VMH, KEGG or MetaCyc, so a group may be only a fragment of its pathway.

1. Acetate-CoA ligase (AMP-forming), EC 6.2.1.17
   ATP + Coenzyme A + Propionate (n-C3:0) -> AMP + Propanoyl-CoA + Diphosphate  (mitochondrion)
   MetaNetX MNXR95222

2. Acetyl-CoA synthetase, EC 6.2.1.1
   Acetate + ATP + Coenzyme A -> Acetyl-CoA + AMP + Diphosphate  (cytoplasm)
   Rhea 23178, 23177; KEGG R00235; MetaNetX MNXR95413

3. Acetyl CoA synthetase, EC 6.2.1.1
   Acetate + ATP + Coenzyme A -> Acetyl-CoA + AMP + Diphosphate  (mitochondrion)
   Rhea 23178, 23177; KEGG R00235; MetaNetX MNXR95413

4. Acetone monooxygenase
   Acetone + H+ + Nicotinamide adenine dinucleotide phosphate - reduced + O2 -> Acetol cytosol + H2O + Nicotinamide adenine dinucleotide phosphate  (cytoplasm)
   MetaNetX MNXR95423

5. Acetol monooxygenase
   Acetol cytosol + H+ + Nicotinamide adenine dinucleotide phosphate - reduced + O2 -> 2 H2O + Methylglyoxal + Nicotinamide adenine dinucleotide phosphate  (cytoplasm)
   MetaNetX MNXR95422

6. D-lactaldehyde dehydrogenase
   lald-D + Nicotinamide adenine dinucleotide phosphate <-> H+ + Methylglyoxal + Nicotinamide adenine dinucleotide phosphate - reduced  (cytoplasm)
   MetaNetX MNXR101007

7. D-Lactaldehyde:NADP+ 1-oxidoreductase
   H+ + Methylglyoxal + Nicotinamide adenine dinucleotide phosphate - reduced -> lald-D + Nicotinamide adenine dinucleotide phosphate  (cytoplasm)
   MetaNetX MNXR101007

8. Alcohol dehydrogenase (D-lactaldehyde)
   lald-D + Nicotinamide adenine dinucleotide -> H+ + Methylglyoxal + Nicotinamide adenine dinucleotide - reduced  (cytoplasm)

9. D-Lactaldehyde NAD+ oxidoreductase (glutathione-formylating)
   Reduced glutathione + lald-D + Nicotinamide adenine dinucleotide <-> H+ + (R)-S-Lactoylglutathione + Nicotinamide adenine dinucleotide - reduced  (cytoplasm)
   KEGG R03082; MetaNetX MNXR101009

10. Lactaldehyde dehydrogenase, EC 1.2.1.22
   H2O + lald-D + Nicotinamide adenine dinucleotide -> 2 H+ + lac-D + Nicotinamide adenine dinucleotide - reduced  (cytoplasm)
   Rhea 14280, 14277; KEGG R01446; MetaNetX MNXR101018

11. Aldose reductase (acetol)
   Acetol cytosol + H+ + Nicotinamide adenine dinucleotide phosphate - reduced -> (S)-Propane-1,2-diol + Nicotinamide adenine dinucleotide phosphate  (cytoplasm)
   MetaNetX MNXR95789

12. Alcohol dehydrogenase (D-1,2-propanediol), EC 1.1.1.77
   (R)-Propane-1,2-diol + Nicotinamide adenine dinucleotide -> H+ + lald-D + Nicotinamide adenine dinucleotide - reduced  (cytoplasm)

13. Alcohol dehydrogenase (L-lactaldehyde), EC 1.1.1.21, 1.1.1.6, 1.1.1.78
   lald-L + Nicotinamide adenine dinucleotide -> H+ + Methylglyoxal + Nicotinamide adenine dinucleotide - reduced  (cytoplasm)

14. Glycine cleavage complex  lipoamide   mitochondrial, EC 1.8.1.4, 1.8.1.-
   Dihydrolipoamide + Nicotinamide adenine dinucleotide <-> H+ + Lipoamide + Nicotinamide adenine dinucleotide - reduced  (mitochondrion)
   Rhea 33062, 33059; KEGG R01698; MetaNetX MNXR100066

15. Hydroxyacylglutathione hydrolase  mitochondrial, EC 3.1.2.6
   H2O + (R)-S-Lactoylglutathione -> Reduced glutathione + H+ + lac-D  (mitochondrion)
   Rhea 25247, 25248; KEGG R01736; MetaNetX MNXR100353

16. Lactaldehyde dehydrogenase, mitochondrial, EC 1.2.1.3, 1.2.1.23
   H2O + lald-D + Nicotinamide adenine dinucleotide -> 2 H+ + lac-D + Nicotinamide adenine dinucleotide - reduced  (mitochondrion)
   KEGG R01735; MetaNetX MNXR101019

17. L-lactate dehydrogenase, mitochondria, EC 1.1.1.27
   lac-L + Nicotinamide adenine dinucleotide <-> H+ + Nicotinamide adenine dinucleotide - reduced + Pyruvate  (mitochondrion)
   Rhea 23444, 23446; KEGG R00703; MetaNetX MNXR101040

18. Pyruvate carboxylase, EC 6.4.1.1
   ATP + Bicarbonate + Pyruvate -> ADP + H+ + Oxaloacetate + Phosphate  (mitochondrion)
   Rhea 20846, 20847; KEGG R00344; MetaNetX MNXR102391

19. Malic enzyme  NAD   mitochondrial, EC 1.1.1.39, 1.1.1.38
   mal-L + Nicotinamide adenine dinucleotide -> CO2 + Nicotinamide adenine dinucleotide - reduced + Pyruvate  (mitochondrion)
   Rhea 12653, 12656; KEGG R00214; MetaNetX MNXR101446

20. Malic enzyme  NADP   mitochondrial, EC 1.1.1.40
   mal-L + Nicotinamide adenine dinucleotide phosphate -> CO2 + Nicotinamide adenine dinucleotide phosphate - reduced + Pyruvate  (mitochondrion)
   Rhea 18254, 18255; KEGG R00216; MetaNetX MNXR101443

21. Methyglyoxylate synthase 2 (from g3p)
   Glyceraldehyde 3-phosphate -> Methylglyoxal + Phosphate  (cytoplasm)
   MetaNetX MNXR101552